iSR432 (desmondlun/MOST): Purine and Pyrimidine Biosynthesis
Organism: an organism or community that the file does not name
5 reactions.

1. GTPdiphosphokinase (GTPDPK), EC 2.7.6.5
   ATP C10H12N5O13P3 + GTP C10H12N5O14P3 => AMP C10H12N5O7P + Guanosine 3'-diphosphate 5'-triphosphate + H+  (cytosol)

2. uridinekinase(ITP:Uridine) (URIK3), EC 2.7.1.48
   ITP C10H11N4O14P3 + Uridine => H+ + IDP C10H11N4O11P2 + UMP C9H11N2O9P  (cytosol)

3. pyrimidine-nucleosidephosphorylase(cytosine) (PYNP1r), EC 2.4.2.2
   Cytosine + Alpha-D-Ribose 1-phosphate <=> Cytidine + Phosphate  (cytosol)

4. uridinekinase(GTP:Uridine) (URIK2), EC 2.7.1.48
   GTP C10H12N5O14P3 + Uridine => GDP C10H12N5O11P2 + H+ + UMP C9H11N2O9P  (cytosol)

5. yUMPsynthetase (YUMPS), EC 4.2.1.70
   Alpha-D-Ribose 5-phosphate + Uracil <=> H2O + Pseudouridine 5 phosphate C9H11N2O9P  (cytosol)